AGORA 1.03 Campylobacter hyointestinalis subsp. hyointestinalis LMG 9260: Pyrimidine synthesis
Organism: Campylobacter hyointestinalis subsp. hyointestinalis LMG 9260
11 reactions and 14 genes.

1. Carbamoyl-Phosphate Synthase (Glutamine-Hydrolysing) (CBPS), EC 6.3.5.5
   2 ATP + L-glutamine + H2O + Bicarbonate => 2 ADP + Carbamoyl phosphate + L-glutamate(1-) + 2 H+ + phosphate  (cytosol)
   Genes: g.240203.CDS.553 or g.240203.CDS.842

2. aspartate carbamoyltransferase (ASPCT), EC 2.1.3.2
   L-aspartate(1-) + Carbamoyl phosphate => N-Carbamoyl-L-aspartate + H+ + phosphate  (cytosol)
   Genes: g.240203.CDS.290

3. Dihydroorotase (DHORTS), EC 3.5.2.3
   (S)-dihydroorotate + H2O <=> N-Carbamoyl-L-aspartate + H+  (cytosol)
   Genes: g.240203.CDS.225

4. CTP Synthase (Glutamine) (CTPS2), EC 6.3.4.2
   ATP + L-glutamine + H2O + UTP => ADP + CTP + L-glutamate(1-) + 2 H+ + phosphate  (cytosol)
   Genes: (g.240203.CDS.842 or g.240203.CDS.553) or g.240203.CDS.292

5. dihydoorotic acid dehydrogenase (quinone8) (DHORD2)
   (S)-dihydroorotate + Ubiquinone-8 => Orotate + Ubiquinol-8  (cytosol)
   Genes: g.240203.CDS.1121

6. Orotidine-5-phosphate pyrophosphate phosphoribosyltransferase (OROTPT)
   Orotate + 5-Phospho-alpha-D-ribose 1-diphosphate => Orotidine 5-phosphate + Diphosphate  (cytosol)
   Genes: g.240203.CDS.851 or g.240203.CDS.695

7. Orotidine-5-Phosphate Decarboxylase (OMPDC), EC 4.1.1.23
   H+ + Orotidine 5-phosphate => CO2 + UMP  (cytosol)
   Genes: g.240203.CDS.1110

8. dihydroorotic acid (menaquinone-8) (DHORD5)
   (S)-dihydroorotate + Menaquinone 8 => Menaquinol 8 + Orotate  (cytosol)
   Genes: g.240203.CDS.1121

9. thymidine kinase GTPThymidine (TMDK2)
   GTP + Thymidine => dTMP + GDP + H+  (cytosol)

10. Uridine Kinase (ATP:Uridine) (URIK1), EC 2.7.1.213, 2.7.1.48
   ATP + Uridine => ADP + H+ + UMP  (cytosol)

11. yUMP synthetase (YUMPS)
   alpha-D-Ribose 5-phosphate + uracil <=> H2O + Pseudouridine 5-phosphate  (cytosol)
   Genes: (g.240203.CDS.247 and g.240203.CDS.25) or ((g.240203.CDS.1280 or g.240203.CDS.1824) and unknown genes and g.240203.CDS.1856 and unknown genes